pyruvate fermentation to hexanol (engineered) in Roseicyclus elongatus
Subsystem of Roseibacterium-elongatum (paromita98/RECONSTRUCTION-OF-GENOME-SCALE-METABOLIC-MODEL), a genome-scale metabolic model of Roseicyclus elongatus. It holds 37 reactions and 8 genes.

1. (S)-3-Hydroxybutanoyl-CoA:NAD+ oxidoreductase, EC 1.1.1.35
   NAD + (S)-3-Hydroxybutyryl-CoA <-> H+ + NADH + Acetoacetyl-CoA  (cytosol)
   Genes: NZ_CP004372_1_2295859_2297715 or NZ_CP004372_1_3503063_3505222
   KEGG R01975; MetaNetX MNXR100541

2. Acetyl-CoA:acetyl-CoA C-acetyltransferase, EC 2.3.1.9
   2 Acetyl-CoA <-> CoA + Acetoacetyl-CoA  (cytosol)
   Genes: NZ_CP004372_1_2277660_2278862 or NZ_CP004372_1_3500904_3502112 or NZ_CP004372_1_807003_805837 or NZ_CP004372_1_977995_976835
   KEGG R00238; MetaNetX MNXR95194

3. (S)-3-Hydroxybutanoyl-CoA hydro-lyase, EC 4.2.1.55
   (S)-3-Hydroxybutyryl-CoA <-> H2O + Crotonyl-CoA  (cytosol)
   KEGG R03026; MetaNetX MNXR97883

4. (3R)-3-Hydroxybutanoyl-CoA hydro-lyase, EC 4.2.1.55
   (R)-3-Hydroxybutanoyl-CoA <-> H2O + Crotonyl-CoA  (cytosol)
   KEGG R03027; MetaNetX MNXR107898

5. rxn03874, EC 4.2.1.55
   H2O + H+ + Crotonyl-CoA <-> 3-Hydroxybutanoyl-CoA  (cytosol)
   KEGG R05595; MetaNetX MNXR109706

6. (S)-3-Hydroxydodecanoyl-CoA hydro-lyase, EC 4.2.1.17
   (S)-3-Hydroxydodecanoyl-CoA <-> H2O + (2E)-Dodecenoyl-CoA  (cytosol)
   Genes: NZ_CP004372_1_2295820_2297709 or NZ_CP004372_1_3503042_3505219
   KEGG R04170; MetaNetX MNXR97890

7. (S)-3-Hydroxyhexadecanoyl-CoA:NAD+ oxidoreductase, EC 1.1.1.35
   NAD + (S)-3-Hydroxyhexadecanoyl-CoA <-> H+ + NADH + 3-Oxopalmitoyl-CoA  (cytosol)
   Genes: NZ_CP004372_1_2295859_2297715 or NZ_CP004372_1_3503063_3505222
   KEGG R04737; MetaNetX MNXR100548

8. (S)-3-Hydroxyhexadecanoyl-CoA hydro-lyase, EC 4.2.1.17
   (S)-3-Hydroxyhexadecanoyl-CoA <-> H2O + (2E)-Hexadecenoyl-CoA  (cytosol)
   Genes: NZ_CP004372_1_2295820_2297709 or NZ_CP004372_1_3503042_3505219
   KEGG R04738; MetaNetX MNXR97892

9. (S)-3-Hydroxydodecanoyl-CoA:NAD+ oxidoreductase, EC 1.1.1.35
   NAD + (S)-3-Hydroxydodecanoyl-CoA <-> H+ + NADH + 3-Oxododecanoyl-CoA  (cytosol)
   Genes: NZ_CP004372_1_2295859_2297715 or NZ_CP004372_1_3503063_3505222
   KEGG R04741; MetaNetX MNXR100546

10. (S)-Hydroxydecanoyl-CoA:NAD+ oxidoreductase, EC 1.1.1.35
   NAD + (S)-Hydroxydecanoyl-CoA <-> H+ + NADH + 3-Oxodecanoyl-CoA  (cytosol)
   Genes: NZ_CP004372_1_2295859_2297715 or NZ_CP004372_1_3503063_3505222
   KEGG R04743; MetaNetX MNXR100545

11. (S)-Hydroxydecanoyl-CoA hydro-lyase, EC 4.2.1.17
   (S)-Hydroxydecanoyl-CoA <-> H2O + (2E)-Decenoyl-CoA  (cytosol)
   Genes: NZ_CP004372_1_2295820_2297709 or NZ_CP004372_1_3503042_3505219
   KEGG R04744; MetaNetX MNXR97889

12. (S)-Hydroxyoctanoyl-CoA:NAD+ oxidoreductase, EC 1.1.1.35
   NAD + (S)-Hydroxyoctanoyl-CoA <-> H+ + NADH + 3-Oxooctanoyl-CoA  (cytosol)
   Genes: NZ_CP004372_1_2295859_2297715 or NZ_CP004372_1_3503063_3505222
   KEGG R04745; MetaNetX MNXR100544

13. (S)-Hydroxyoctanoyl-CoA hydro-lyase, EC 4.2.1.17
   (S)-Hydroxyoctanoyl-CoA <-> H2O + (2E)-Octenoyl-CoA  (cytosol)
   Genes: NZ_CP004372_1_2295820_2297709 or NZ_CP004372_1_3503042_3505219
   KEGG R04746; MetaNetX MNXR97888

14. (S)-Hydroxyhexanoyl-CoA:NAD+ oxidoreductase, EC 1.1.1.35
   NAD + (S)-Hydroxyhexanoyl-CoA <-> H+ + NADH + 3-Oxohexanoyl-CoA  (cytosol)
   Genes: NZ_CP004372_1_2295859_2297715 or NZ_CP004372_1_3503063_3505222
   KEGG R04748; MetaNetX MNXR100543

15. butanoyl-CoA:acetyl-CoA C-butanoyltransferase, EC 2.3.1.9, 2.3.1.16
   Acetyl-CoA + Butyryl-CoA <-> CoA + 3-Oxohexanoyl-CoA  (cytosol)
   Genes: NZ_CP004372_1_2277660_2278862
   KEGG R01177; MetaNetX MNXR95196

16. (S)-Hydroxyhexanoyl-CoA hydro-lyase, EC 4.2.1.17
   (S)-Hydroxyhexanoyl-CoA <-> H2O + (2E)-Hexenoyl-CoA  (cytosol)
   Genes: NZ_CP004372_1_2295820_2297709 or NZ_CP004372_1_3503042_3505219
   KEGG R04749; MetaNetX MNXR97886

17. 3alpha,7alpha,24-trihydroxy-5beta-cholestanoyl-CoA:NAD+ oxidoreductase, EC 1.1.1.35
   NAD + 3alpha,7alpha,24-Trihydroxy-5beta-cholestanoyl-CoA <-> H+ + NADH + 3alpha,7alpha-Dihydroxy-5beta-24-oxocholestanoyl-CoA  (cytosol)
   Genes: NZ_CP004372_1_2295859_2297715 or NZ_CP004372_1_3503063_3505222
   KEGG R04810; MetaNetX MNXR109134

18. 3alpha,7alpha,12alpha,24-tetrahydroxy-5beta-cholestanoyl-CoA:NAD+ oxidoreductase, EC 1.1.1.35
   NAD + 3alpha,7alpha,12alpha,24-Tetrahydroxy-5beta-cholestanoyl-CoA <-> H+ + NADH + 3alpha,7alpha,12alpha-Trihydroxy-5beta-24-oxocholestanoyl-CoA  (cytosol)
   Genes: NZ_CP004372_1_2295859_2297715 or NZ_CP004372_1_3503063_3505222
   KEGG R04812; MetaNetX MNXR109136

19. 3alpha,7alpha,12alpha,24-tetrahydroxy-5beta-cholestanoyl-CoA:NAD+ oxidoreductase, EC 1.1.1.35
   NAD + (24R,25R)-3alpha,7alpha,12alpha,24-Tetrahydroxy-5beta-cholestan-26- oyl-CoA <-> H+ + NADH + 3alpha,7alpha,12alpha-Trihydroxy-5beta-24-oxocholestanoyl-CoA  (cytosol)
   Genes: NZ_CP004372_1_2295859_2297715 or NZ_CP004372_1_3503063_3505222

20. (3S)-3-Hydroxyacyl-CoA:NAD+ oxidoreductase, EC 1.1.1.35
   NAD + (Hydroxymethylphenyl)succinyl-CoA <-> H+ + NADH + Benzoylsuccinyl-CoA  (cytosol)
   Genes: NZ_CP004372_1_2295859_2297715 or NZ_CP004372_1_3503063_3505222
   KEGG R05575; MetaNetX MNXR109693

21. (S)-3-hydroxyacyl-CoA:NAD+ oxidoreductase, EC 1.1.1.35
   H+ + NADH + 3-Oxoadipyl-CoA -> NAD + (3S)-3-Hydroxyadipyl-CoA  (cytosol)
   Genes: NZ_CP004372_1_2295859_2297715 or NZ_CP004372_1_3503063_3505222
   KEGG R06941; MetaNetX MNXR100555

22. (3S)-3-Hydroxyacyl-CoA:NAD+ oxidoreductase, EC 1.1.1.35
   NAD + (S)-3-Hydroxyacyl-CoA <-> H+ + NADH + 3-Oxoacyl-CoA  (cytosol)
   Genes: NZ_CP004372_1_2295859_2297715 or NZ_CP004372_1_3503063_3505222
   KEGG R01778; MetaNetX MNXR100551

23. (3S)-3-Hydroxyacyl-CoA hydro-lyase, EC 4.2.1.17
   (S)-3-Hydroxyacyl-CoA <-> H2O + trans-2-Enoyl-CoA  (cytosol)
   Genes: NZ_CP004372_1_2295820_2297709 or NZ_CP004372_1_3503042_3505219
   KEGG R02685; MetaNetX MNXR107667

24. (S)-3-Hydroxytetradecanoyl-CoA:NAD+ oxidoreductase, EC 1.1.1.35
   H+ + NADH + 3-Oxotetradecanoyl-CoA -> NAD + (S)-3-Hydroxytetradecanoyl-CoA  (cytosol)
   Genes: NZ_CP004372_1_2295859_2297715 or NZ_CP004372_1_3503063_3505222
   KEGG R04739; MetaNetX MNXR100547

25. (S)-3-Hydroxytetradecanoyl-CoA hydro-lyase, EC 4.2.1.17
   (S)-3-Hydroxytetradecanoyl-CoA <-> H2O + (2E)-Tetradecenoyl-CoA  (cytosol)
   Genes: NZ_CP004372_1_2295820_2297709 or NZ_CP004372_1_3503042_3505219
   KEGG R04740; MetaNetX MNXR97891

26. rxn07679, EC 4.2.1.17
   3-Hydroxy-OPC8-CoA <-> H2O + trans-2-Enoyl-OPC8-CoA  (cytosol)
   Genes: NZ_CP004372_1_2295820_2297709 or NZ_CP004372_1_3503042_3505219
   KEGG R07889; MetaNetX MNXR111472

27. rxn07680, EC 1.1.1.35
   NAD + 3-Hydroxy-OPC8-CoA <-> H+ + NADH + 3-Oxo-OPC8-CoA  (cytosol)
   Genes: NZ_CP004372_1_2295859_2297715 or NZ_CP004372_1_3503063_3505222
   KEGG R07890; MetaNetX MNXR111473

28. rxn07683, EC 4.2.1.17
   3-Hydroxy-OPC6-CoA <-> H2O + trans-2-Enoyl-OPC6-CoA  (cytosol)
   Genes: NZ_CP004372_1_2295820_2297709 or NZ_CP004372_1_3503042_3505219
   KEGG R07893; MetaNetX MNXR111476

29. rxn07684, EC 1.1.1.35
   NAD + 3-Hydroxy-OPC6-CoA <-> H+ + NADH + 3-Oxo-OPC6-CoA  (cytosol)
   Genes: NZ_CP004372_1_2295859_2297715 or NZ_CP004372_1_3503063_3505222
   KEGG R07894; MetaNetX MNXR111477

30. rxn07687, EC 4.2.1.17
   3-Hydroxy-OPC4-CoA <-> H2O + trans-2-Enoyl-OPC4-CoA  (cytosol)
   Genes: NZ_CP004372_1_2295820_2297709 or NZ_CP004372_1_3503042_3505219
   KEGG R07897; MetaNetX MNXR111480

31. rxn07688, EC 1.1.1.35
   NAD + 3-Hydroxy-OPC4-CoA <-> H+ + NADH + 3-Oxo-OPC4-CoA  (cytosol)
   Genes: NZ_CP004372_1_2295859_2297715 or NZ_CP004372_1_3503063_3505222
   KEGG R07898; MetaNetX MNXR111481

32. 3-hydroxy-5-methylhex-4-enoyl-CoA:NAD+ oxidoreductase, EC 1.1.1.35
   NAD + 3-Hydroxy-5-methylhex-4-enoyl-CoA <-> H+ + NADH + 5-Methyl-3-oxo-4-hexenoyl-CoA  (cytosol)
   Genes: NZ_CP004372_1_2295859_2297715 or NZ_CP004372_1_3503063_3505222
   KEGG R08094; MetaNetX MNXR111673

33. 3-hydroxyacyl-CoA dehydrogenase (3-oxooctadecanoyl-CoA), EC 1.1.1.35
   NAD + (S)-3-Hydroxyoctadecanoyl-CoA -> H+ + NADH + 3-Oxostearoyl-CoA  (cytosol)
   Genes: NZ_CP004372_1_2295859_2297715 or NZ_CP004372_1_3503063_3505222

34. 3-Hydroxy-2-methylpropanoate:NAD+ oxidoreductase, EC 1.1.1.35
   NAD + (2R)-3-hydroxy-2-methylpropanoate <-> H+ + NADH + (2S)-2-methyl-3-oxopropanoate  (cytosol)
   Genes: NZ_CP004372_1_2295859_2297715 or NZ_CP004372_1_3503063_3505222

35. pyruvate ferredoxin oxidoreductase, EC 1.2.7.1, 1.2.7.2
   H+ + CO2 + Acetyl-CoA + 2 Reducedferredoxin <-> Pyruvate + CoA + 2 Oxidizedferredoxin  (cytosol)

36. PDH2, EC 1.2.7.1, 1.2.7.2
   2 H+ + Pyruvate + CoA + FMN -> CO2 + Acetyl-CoA + FMNH2  (cytosol)

37. 2-oxobutanoate:ferredoxin 2-oxidoreductase (CoA-propionylating), EC 1.2.7.1, 1.2.7.2
   CoA + 2-Oxobutyrate + 2 Oxidizedferredoxin -> H+ + CO2 + Propionyl-CoA + 2 Reducedferredoxin  (cytosol)

Genes: NZ_CP004372_1_2277660_2278862, NZ_CP004372_1_3500904_3502112, NZ_CP004372_1_807003_805837, NZ_CP004372_1_977995_976835, NZ_CP004372_1_2295859_2297715, NZ_CP004372_1_3503063_3505222, NZ_CP004372_1_2295820_2297709, NZ_CP004372_1_3503042_3505219